One subsystem of Fischerella-sp-NIES-3754 (paromita98/RECONSTRUCTION-OF-GENOME-SCALE-METABOLIC-MODEL), a genome-scale metabolic model of an organism or community that the file does not name: 3 reactions and 3 genes.

reaction | equation | compartment | EC | gene rule | PMID
ATP:L-aspartate 4-phosphotransferase | ATP + L-Aspartate ⇌ ADP + 4-Phospho-L-aspartate | cytosol | 2.7.2.4 | NZ_AP017305_1_2913479_2914735 | -
L-Aspartate-4-semialdehyde:NADP+ oxidoreductase (phosphorylating) | Phosphate + NADP + L-Aspartate4-semialdehyde ⇌ H+ + NADPH + 4-Phospho-L-aspartate | cytosol | 1.2.1.11 | NZ_AP017305_1_1489465_1490454 | -
L-aspartate semialdehyde sulfurtransferase | 3 H+ + H2S + L-Aspartate4-semialdehyde + 2 Reducedferredoxin → H2O + Homocysteine + 2 Oxidizedferredoxin | cytosol | 2.8.1.16 | NZ_AP017305_1_5587298_5588038 | -

Genes: NZ_AP017305_1_2913479_2914735, NZ_AP017305_1_1489465_1490454, NZ_AP017305_1_5587298_5588038

Subsystem: L-methionine biosynthesis IV